A KEGG organism pathway
Organism: Thamnophis sirtalis (common garter snake) (Eukaryotes > Animals > Reptiles > Squamata)
The steps and any description are KEGG's general ones. This genome's genes are matched to them by orthology.
Only part of this genome's gene assignments is listed here. (part 2 of 12)

Reaction sequence 6:
(9) (GalNAc)1 (GlcNAc)1 (Man)1 (Rib-ol)2 (Xyl)1 (P)3 (Ser/Thr)1 <=> (GalNAc)1 (GlcA)1 (GlcNAc)1 (Man)1 (Rib-ol)2 (Xyl)1 (P)3 (Ser/Thr)1. G13095 + UDP-D-glucuronate <=> G13096 + UDP (R12296, EC 2.4.1.-). Catalysed by beta-1,4-glucuronyltransferase 1: B4GAT1 (106546981).
(10) (GalNAc)1 (GlcA)1 (GlcNAc)1 (Man)1 (Rib-ol)2 (Xyl)1 (P)3 (Ser/Thr)1 <=> (GalNAc)1 (GlcA)1 (GlcNAc)1 (Man)1 (Rib-ol)2 (Xyl)2 (P)3 (Ser/Thr)1. G13096 + UDP-D-xylose <=> G13097 + UDP (R12297, EC 2.4.2.-). Catalysed by glycosyltransferase-like protein LARGE: LARGE2 (106544120), LARGE1 (106554973).
(11) (GalNAc)1 (GlcA)1 (GlcNAc)1 (Man)1 (Rib-ol)2 (Xyl)2 (P)3 (Ser/Thr)1 <=> (GalNAc)1 (GlcA)2 (GlcNAc)1 (Man)1 (Rib-ol)2 (Xyl)2 (P)3 (Ser/Thr)1. G13097 + UDP-D-glucuronate <=> G13098 + UDP (R12298, EC 2.4.1.-). Catalysed by glycosyltransferase-like protein LARGE: LARGE2, LARGE1.

Reaction sequence 7:
(1) 1-Phosphatidyl-D-myo-inositol <=> (GlcNAc)1 (Ino-P)1. UDP-N-acetyl-D-glucosamine + 1-Phosphatidyl-D-myo-inositol <=> UDP + G00143 (R05916, EC 2.4.1.198). Catalysed by phosphatidylinositol N-acetylglucosaminyltransferase subunit A: PIGA (106547024); phosphatidylinositol N-acetylglucosaminyltransferase subunit H: PIGH (106544500); phosphatidylinositol N-acetylglucosaminyltransferase subunit C: PIGC (106552791); phosphatidylinositol N-acetylglucosaminyltransferase subunit Q: PIGQ (106547967); phosphatidylinositol N-acetylglucosaminyltransferase subunit P: PIGP (106540934); phosphatidylinositol N-acetylglucosaminyltransferase subunit Y: PIGY (106544240).
(2) (GlcNAc)1 (Ino-P)1 <=> (GlcN)1 (Ino-P)1. G00143 + H2O <=> G00144 + Acetate (R05917, EC 3.5.1.89). Catalysed by N-acetylglucosaminylphosphatidylinositol deacetylase: PIGL (106554922).
(3) (GlcN)1 (Ino-P)1 <=> (GlcN)1 (Ino(acyl)-P)1. G00144 + Palmitoyl-CoA <=> G00145 + CoA (R05918, EC 2.3.-.-). Catalysed by glucosaminylphosphatidylinositol acyltransferase: PIGW (106551865).
(4) (GlcN)1 (Ino(acyl)-P)1 <=> (GlcN)1 (Ino(acyl)-P)1 (Man)1. Dolichyl phosphate D-mannose + G00145 <=> Dolichyl phosphate + G00146 (R05919, EC 2.4.1.-). Catalysed by GPI mannosyltransferase 1 subunit M: PIGM (106544981); GPI mannosyltransferase 1 subunit X: PIGX (106554349).
(5) (GlcN)1 (Ino(acyl)-P)1 (Man)1 <=> (GlcN)1 (Ino(acyl)-P)1 (Man)2. G00146 + Dolichyl phosphate D-mannose <=> G13128 + Dolichyl phosphate (R12350, EC 2.4.1.-). Catalysed by GPI mannosyltransferase 2: PIGV (106557296).
(6) (GlcN)1 (Ino(acyl)-P)1 (Man)2 <=> (GlcN)1 (Ino(acyl)-P)1 (Man)2 (EtN)1 (P)1. G13128 + Phosphatidylethanolamine <=> G00148 + 1,2-Diacyl-sn-glycerol (R12351, EC 2.7.-.-). Catalysed by GPI ethanolamine phosphate transferase 1: PIGN (106551814).
(7) (GlcN)1 (Ino(acyl)-P)1 (Man)2 (EtN)1 (P)1 <=> (GlcN)1 (Ino(acyl)-P)1 (Man)3 (EtN)1 (P)1. Dolichyl phosphate D-mannose + G00148 <=> Dolichyl phosphate + G00149 (R05922, EC 2.4.1.-). Catalysed by GPI mannosyltransferase 3: PIGB (106542894).
(8) (GlcN)1 (Ino(acyl)-P)1 (Man)3 (EtN)1 (P)1 <=> (GlcN)1 (Ino(acyl)-P)1 (Man)3 (EtN)2 (P)2. Phosphatidylethanolamine + G00149 <=> 1,2-Diacyl-sn-glycerol + G13044 (R08107, EC 2.7.-.-). Catalysed by GPI ethanolamine phosphate transferase 2/3 subunit F: PIGF (106550072); GPI ethanolamine phosphate transferase 3 subunit O: PIGO (106538985).
(9) (GlcN)1 (Ino(acyl)-P)1 (Man)3 (EtN)2 (P)2 <=> (GlcN)1 (Ino(acyl)-P)1 (Man)3 (EtN)3 (P)3. Phosphatidylethanolamine + G13044 <=> 1,2-Diacyl-sn-glycerol + G13152 (R12702, EC 2.7.-.-). Catalysed by GPI ethanolamine phosphate transferase 2/3 subunit F: PIGF; ethanolamine phosphate transferase 2 subunit G: PIGG (106542370).

Reaction sequence 8:
(1) Oxaloacetate <=> Phosphoenolpyruvate. GTP + Oxaloacetate <=> GDP + Phosphoenolpyruvate + CO2 (R00431, EC 4.1.1.32). Catalysed by phosphoenolpyruvate carboxykinase (GTP): PCK1 (106540961), PCK2 (106551437). Alternatively: ITP + Oxaloacetate <=> IDP + Phosphoenolpyruvate + CO2 (R00726, EC 4.1.1.32). Catalysed by phosphoenolpyruvate carboxykinase (GTP): PCK1, PCK2.
(2) Phosphoenolpyruvate <=> 2-Phospho-D-glycerate. Reaction R00658 (ENO2, ENO3, ENO4), as in step 9 of reaction sequence 5.
(3) 2-Phospho-D-glycerate <=> 3-Phospho-D-glycerate. Reaction R01518 (PGAM1, PGAM2, BPGM), as in step 8 of reaction sequence 5.
(4) 3-Phospho-D-glycerate <=> 3-Phospho-D-glyceroyl phosphate. Reaction R01512 (PGK1), as in step 7 of reaction sequence 5.
(5) 3-Phospho-D-glyceroyl phosphate <=> D-Glyceraldehyde 3-phosphate. Reaction R01061 (GAPDH, GAPDHS), as in step 6 of reaction sequence 5.
(6) D-Glyceraldehyde 3-phosphate <=> Glycerone phosphate. Reaction R01015 (TPI1), as in step 5 of reaction sequence 5.
(7) Glycerone phosphate + D-Glyceraldehyde 3-phosphate <=> D-Fructose 1,6-bisphosphate. Reaction R01068 (ALDOA, ALDOB, 106556343), as in step 4 of reaction sequence 5.
(8) D-Fructose 1,6-bisphosphate <=> D-Fructose 6-phosphate. D-Fructose 1,6-bisphosphate + H2O <=> D-Fructose 6-phosphate + Orthophosphate (R00762, EC 3.1.3.11). Catalysed by fructose-1,6-bisphosphatase I: 106550964, 106550965.

Reaction sequence 9:
(1) AMP <=> IMP. AMP + H2O <=> IMP + Ammonia (R00181, EC 3.5.4.6). Catalysed by AMP deaminase: AMPD3 (106537531), AMPD1 (106539290), AMPD2 (106556952).
(2) IMP <=> Inosine. IMP + H2O <=> Inosine + Orthophosphate (R01126, EC 3.1.3.5). Catalysed by 5'-nucleotidase: NT5C1B (106540942), NT5C1A (106544947), NT5M (106548894), 106549899, NT5C (106552303), NT5C2 (106552761), 106556858; 5'-nucleotidase: NT5E (106545989).
(3) From the substrate of step 1: AMP <=> Adenosine. AMP + H2O <=> Adenosine + Orthophosphate (R00183, EC 3.1.3.5). Catalysed by 5'-nucleotidase: NT5C1B, NT5C1A, NT5M, 106549899, NT5C, NT5C2, 106556858; 5'-nucleotidase: NT5E.
(4) Adenosine <=> Inosine. Adenosine + H2O <=> Inosine + Ammonia (R01560, EC 3.5.4.4). Catalysed by adenosine deaminase: ADA (106544871); adenosine deaminase CECR1: ADA2 (106542424).
(5) Inosine <=> Hypoxanthine. Inosine + Orthophosphate <=> Hypoxanthine + alpha-D-Ribose 1-phosphate (R01863, EC 2.4.2.1). Catalysed by purine-nucleoside phosphorylase: PNP (106549935).
(6) Hypoxanthine <=> Xanthine. Hypoxanthine + NAD+ + H2O <=> Xanthine + NADH + H+ (R01768, EC 1.17.1.4). Catalysed by xanthine dehydrogenase/oxidase: XDH (106538731). Alternatively: Hypoxanthine + Oxygen + H2O <=> Xanthine + Hydrogen peroxide (R01769, EC 1.17.3.2). Catalysed by xanthine dehydrogenase/oxidase: XDH.
(7) Xanthine <=> Urate. Xanthine + NAD+ + H2O <=> Urate + NADH + H+ (R02103, EC 1.17.1.4). Catalysed by xanthine dehydrogenase/oxidase: XDH. Alternatively: Xanthine + H2O + Oxygen <=> Urate + Hydrogen peroxide (R02107, EC 1.17.3.2). Catalysed by xanthine dehydrogenase/oxidase: XDH.

Reaction sequence 10:
(1) ADP <=> dADP. dADP + Thioredoxin disulfide + H2O <=> Thioredoxin + ADP (R02017, EC 1.17.4.1). Catalysed by ribonucleoside-diphosphate reductase subunit M1: RRM1 (106556770); ribonucleoside-diphosphate reductase subunit M2: RRM2B (106550808).
(2) dADP <=> dATP. ATP + dADP <=> ADP + dATP (R01137, EC 2.7.4.6). Catalysed by nucleoside-diphosphate kinase: NME7 (106546520), 106546746, NME6 (106547409); adenylate/nucleoside-diphosphate kinase: 106541504, AK9 (106555900).
(3) New starting compound: GDP <=> dGDP. dGDP + Thioredoxin disulfide + H2O <=> GDP + Thioredoxin (R02019, EC 1.17.4.1). Catalysed by ribonucleoside-diphosphate reductase subunit M1: RRM1; ribonucleoside-diphosphate reductase subunit M2: RRM2B.
(4) dGDP <=> dGTP. ATP + dGDP <=> ADP + dGTP (R01857, EC 2.7.4.6). Catalysed by nucleoside-diphosphate kinase: NME7, 106546746, NME6; adenylate/nucleoside-diphosphate kinase: 106541504, AK9.
(5) New starting compound: CDP <=> dCDP. dCDP + Thioredoxin disulfide + H2O <=> Thioredoxin + CDP (R02024, EC 1.17.4.1). Catalysed by ribonucleoside-diphosphate reductase subunit M1: RRM1; ribonucleoside-diphosphate reductase subunit M2: RRM2B.
(6) dCDP <=> dCTP. ATP + dCDP <=> ADP + dCTP (R02326, EC 2.7.4.6). Catalysed by nucleoside-diphosphate kinase: NME7, 106546746, NME6; adenylate/nucleoside-diphosphate kinase: 106541504, AK9.
(7) New starting compound: UDP <=> dUDP. dUDP + Thioredoxin disulfide + H2O <=> Thioredoxin + UDP (R02018, EC 1.17.4.1). Catalysed by ribonucleoside-diphosphate reductase subunit M1: RRM1; ribonucleoside-diphosphate reductase subunit M2: RRM2B.
(8) dUDP <=> dUTP. ATP + dUDP <=> ADP + dUTP (R02331, EC 2.7.4.6). Catalysed by nucleoside-diphosphate kinase: NME7, 106546746, NME6; adenylate/nucleoside-diphosphate kinase: 106541504, AK9.

Reaction sequence 11:
(1) Oxaloacetate + Acetyl-CoA <=> Citrate. Citrate + CoA <=> Acetyl-CoA + H2O + Oxaloacetate (R00351, EC 2.3.3.1). Catalysed by citrate synthase: CS (106544437).
(2) Citrate <=> Isocitrate. Citrate <=> cis-Aconitate + H2O (R01325, EC 4.2.1.3). Catalysed by aconitate hydratase: ACO2 (106537812), ACO1 (106546934). Then: Isocitrate <=> cis-Aconitate + H2O (R01900, EC 4.2.1.3). Catalysed by aconitate hydratase: ACO2, ACO1. Alternatively: Citrate <=> Isocitrate (R01324, EC 4.2.1.3). Catalysed by aconitate hydratase: ACO2, ACO1.
(3) Isocitrate <=> 2-Oxoglutarate. Isocitrate + NADP+ <=> Oxalosuccinate + NADPH + H+ (R01899, EC 1.1.1.42). Catalysed by isocitrate dehydrogenase: IDH2 (106539096). Then: Oxalosuccinate <=> 2-Oxoglutarate + CO2 (R00268, EC 1.1.1.42). Catalysed by isocitrate dehydrogenase: IDH2. Alternatively: Isocitrate + NADP+ <=> 2-Oxoglutarate + CO2 + NADPH + H+ (R00267, EC 1.1.1.42). Catalysed by isocitrate dehydrogenase: IDH2. Alternatively: Isocitrate + NAD+ <=> 2-Oxoglutarate + CO2 + NADH + H+ (R00709, EC 1.1.1.41). Catalysed by isocitrate dehydrogenase (NAD+): IDH3B (106538920), IDH3G (106539645), IDH3A (106548931).

Reaction sequence 12 (genes listed for only part of it):
(1) UDP-glucose <=> UDP-glucuronate. UDP-glucose + H2O + 2 NAD+ <=> UDP-glucuronate + 2 NADH + 2 H+ (R00286, EC 1.1.1.22). Catalysed by UDPglucose 6-dehydrogenase: UGDH (106554488).
(2) UDP-glucuronate <=> beta-D-Glucuronoside. UDP-glucuronate + ROH <=> UDP + beta-D-Glucuronoside (R01383, EC 2.4.1.17). Catalysed by glucuronosyltransferase: UGT1A1 (106542134), 106554926.
(3) beta-D-Glucuronoside <=> D-Glucuronate. H2O + beta-D-Glucuronoside <=> D-Glucuronate + Alcohol (R01478, EC 3.2.1.31). Catalysed by beta-glucuronidase: GUSB (106543827); klotho: KL (106550258).
(4) D-Glucuronate <=> L-Gulonate. L-Gulonate + NADP+ <=> D-Glucuronate + NADPH + H+ (R01481, EC 1.1.1.2). Catalysed by alcohol dehydrogenase (NADP+): AKR1A1 (106546846).
(5) L-Gulonate <=> 3-Dehydro-L-gulonate. L-Gulonate + NAD+ <=> 3-Dehydro-L-gulonate + NADH + H+ (R02640, EC 1.1.1.45). Catalysed by L-gulonate 3-dehydrogenase: CRYL1 (106551499).
(6) 3-Dehydro-L-gulonate <=> L-Xylulose. Reaction R01905.
(7) L-Xylulose <=> Xylitol. Xylitol + NADP+ <=> L-Xylulose + NADPH + H+ (R01904, EC 1.1.1.10). Catalysed by L-xylulose reductase: DCXR (106551145).
(8) Xylitol <=> D-Xylulose. Xylitol + NAD+ <=> D-Xylulose + NADH + H+ (R01896, EC 1.1.1.14). Catalysed by L-iditol 2-dehydrogenase: SORD (106540067).
(9) D-Xylulose <=> D-Xylulose 5-phosphate. ATP + D-Xylulose <=> ADP + D-Xylulose 5-phosphate (R01639, EC 2.7.1.17). Catalysed by xylulokinase: XYLB (106554476).

Reaction sequence 13 (genes listed for only part of it):
(1) (GlcNAc)3 (Man)5 (Asn)1 <=> (GlcNAc)3 (Man)3 (Asn)1. G00013 + 2 H2O <=> G00014 + 2 alpha-D-Mannose (R05984, EC 3.2.1.114). Catalysed by alpha-mannosidase II: MAN2A1 (106543694), MAN2A2 (106553803).
(2) (GlcNAc)3 (Man)3 (Asn)1 <=> (GlcNAc)4 (Man)3 (Asn)1. UDP-N-acetyl-D-glucosamine + G00014 <=> UDP + G00015 (R05985, EC 2.4.1.143). Catalysed by alpha-1,6-mannosyl-glycoprotein beta-1,2-N-acetylglucosaminyltransferase: MGAT2 (106545954).
(3) (GlcNAc)4 (Man)3 (Asn)1 <=> (GlcNAc)5 (Man)3 (Asn)1. UDP-N-acetyl-D-glucosamine + G00015 <=> UDP + G00019 (R05986, EC 2.4.1.144). Catalysed by beta-1,4-mannosyl-glycoprotein beta-1,4-N-acetylglucosaminyltransferase: MGAT3 (106555656).
(4) From the product of step 2: (GlcNAc)4 (Man)3 (Asn)1 <=> (GlcNAc)5 (Man)3 (Asn)1. UDP-N-acetyl-D-glucosamine + G00015 <=> UDP + G00020 (R05987, EC 2.4.1.145). Catalysed by alpha-1,3-mannosylglycoprotein beta-1,4-N-acetylglucosaminyltransferase A/B: MGAT4B (106538649), 106543955, MGAT4D (106547985).
(5) (GlcNAc)5 (Man)3 (Asn)1 <=> (GlcNAc)6 (Man)3 (Asn)1. UDP-N-acetyl-D-glucosamine + G00020 <=> UDP + G00021 (R05991, EC 2.4.1.155). Catalysed by alpha-1,3(6)-mannosylglycoprotein beta-1,6-N-acetyl-glucosaminyltransferase: MGAT5 (106545857); mannosyl alpha-1,6-glycoprotein beta-1,6-N-acetyl-glucosaminyltransferase, isozyme B: MGAT5B (106543272).
(6) (GlcNAc)6 (Man)3 (Asn)1 <=> (GlcNAc)7 (Man)3 (Asn)1. Reaction R05992.
(7) From the product of step 2: (GlcNAc)4 (Man)3 (Asn)1 <=> Core fucose. GDP-L-fucose + G00015 <=> GDP + Core fucose (R05988, EC 2.4.1.68). Catalysed by glycoprotein 6-alpha-L-fucosyltransferase: FUT8 (106551118).
(8) Core fucose <=> (Gal)2 (GlcNAc)4 (LFuc)1 (Man)3 (Asn)1. 2 UDP-D-galactose + Core fucose <=> 2 UDP + G00017 (R05989, EC 2.4.1.38). Catalysed by beta-1,4-galactosyltransferase 1: B4GALT1 (106557055); beta-1,4-galactosyltransferase 2: B4GALT2 (106546760); beta-1,4-galactosyltransferase 3: 106544528, 106549006, B4GALT3 (106550798).
(9) (Gal)2 (GlcNAc)4 (LFuc)1 (Man)3 (Asn)1 <=> DS 3. 2 CMP-N-acetylneuraminate + G00017 <=> 2 CMP + DS 3 (R05990, EC 2.4.3.1). Catalysed by beta-galactoside alpha-2,6-sialyltransferase (sialyltransferase 1): 106545885, ST6GAL1 (106550706).

Reaction sequence 14 (genes listed for only part of it):
(1) Heparan sulfate <=> (GlcA)2 (GlcN)1 (GlcNAc)1 (LIdoA)1 (S)4. Heparan sulfate + H2O <=> Heparan sulfate + G13034 (R07811, EC 3.2.1.-). Catalysed by heparanase 2: HPSE2 (106548177).
(2) (GlcA)2 (GlcN)1 (GlcNAc)1 (LIdoA)1 (S)4 <=> (GlcA)2 (GlcN)1 (GlcNAc)1 (LIdoA)1 (S)3. G13034 + H2O <=> G13035 + Sulfate (R07812, EC 3.1.6.13). Catalysed by iduronate 2-sulfatase: IDS (106549285).
(3) (GlcA)2 (GlcN)1 (GlcNAc)1 (LIdoA)1 (S)3 <=> (GlcA)2 (GlcN)1 (GlcNAc)1 (S)3. G13035 + H2O <=> G13036 + L-Iduronic acid (R07813, EC 3.2.1.76). Catalysed by L-iduronidase: IDUA (106549595), IDUA (106549904).
(4) (GlcA)2 (GlcN)1 (GlcNAc)1 (S)3 <=> (GlcA)2 (GlcN)1 (GlcNAc)1 (S)2. G13036 + H2O <=> G13037 + Sulfate (R07814, EC 3.10.1.1). Catalysed by N-sulfoglucosamine sulfohydrolase: SGSH (106541220).
(5) (GlcA)2 (GlcN)1 (GlcNAc)1 (S)2 <=> (GlcA)2 (GlcNAc)2 (S)2. Acetyl-CoA + G13037 <=> CoA + G13038 (R07815, EC 2.3.1.78). Catalysed by heparan-alpha-glucosaminide N-acetyltransferase: HGSNAT (106550264).
(6) (GlcA)2 (GlcNAc)2 (S)2 <=> (GlcA)2 (GlcNAc)1 (S)2. G13038 + H2O <=> G13039 + N-Acetyl-D-glucosamine (R07816, EC 3.2.1.50). Catalysed by alpha-N-acetylglucosaminidase: NAGLU (106541158).
(7) (GlcA)2 (GlcNAc)1 (S)2 <=> (GlcA)2 (GlcNAc)1 (S)1. Reaction R07817.
(8) (GlcA)2 (GlcNAc)1 (S)1 <=> (GlcA)1 (GlcNAc)1 (S)1. G13040 + H2O <=> G09660 + D-Glucuronate (R07818, EC 3.2.1.31). Catalysed by beta-glucuronidase: GUSB.
(9) (GlcA)1 (GlcNAc)1 (S)1 <=> (GlcA)1 (GlcNAc)1. G09660 + H2O <=> G02632 + Sulfate (R07819, EC 3.1.6.14). Catalysed by N-acetylglucosamine-6-sulfatase: 106543476, GNS (106555618).

Reaction sequence 15:
(1) (6Z,9Z,12Z,15Z,18Z,21Z)-Tetracosahexaenoyl-CoA => (2E,6Z,9Z,12Z,15Z,18Z,21Z)-Tetracosaheptaenoyl-CoA. (6Z,9Z,12Z,15Z,18Z,21Z)-Tetracosahexaenoyl-CoA + Oxygen <=> (2E,6Z,9Z,12Z,15Z,18Z,21Z)-Tetracosaheptaenoyl-CoA + Hydrogen peroxide (R07934, EC 1.3.3.6). Catalysed by acyl-CoA oxidase: ACOX3, ACOX1.
(2) (2E,6Z,9Z,12Z,15Z,18Z,21Z)-Tetracosaheptaenoyl-CoA => (3R,6Z,9Z,12Z,15Z,18Z,21Z)-3-Hydroxytetracosahexaenoyl-CoA. (3R,6Z,9Z,12Z,15Z,18Z,21Z)-3-Hydroxytetracosahexaenoyl-CoA <=> (2E,6Z,9Z,12Z,15Z,18Z,21Z)-Tetracosaheptaenoyl-CoA + H2O (R07935, EC 4.2.1.119). Catalysed by (3R)-3-hydroxyacyl-CoA dehydrogenase / 3a,7a,12a-trihydroxy-5b-cholest-24-enoyl-CoA hydratase / enoyl-CoA hydratase 2: HSD17B4 (106543382).
(3) (3R,6Z,9Z,12Z,15Z,18Z,21Z)-3-Hydroxytetracosahexaenoyl-CoA => (6Z,9Z,12Z,15Z,18Z,21Z)-3-Oxotetracosahexaenoyl-CoA. (3R,6Z,9Z,12Z,15Z,18Z,21Z)-3-Hydroxytetracosahexaenoyl-CoA + NAD+ <=> (6Z,9Z,12Z,15Z,18Z,21Z)-3-Oxotetracosahexaenoyl-CoA + NADH + H+ (R07936, EC 1.1.1.-). Catalysed by (3R)-3-hydroxyacyl-CoA dehydrogenase / 3a,7a,12a-trihydroxy-5b-cholest-24-enoyl-CoA hydratase / enoyl-CoA hydratase 2: HSD17B4.
(4) (6Z,9Z,12Z,15Z,18Z,21Z)-3-Oxotetracosahexaenoyl-CoA => (4Z,7Z,10Z,13Z,16Z,19Z)-Docosahexaenoyl-CoA. (4Z,7Z,10Z,13Z,16Z,19Z)-Docosahexaenoyl-CoA + Acetyl-CoA <=> CoA + (6Z,9Z,12Z,15Z,18Z,21Z)-3-Oxotetracosahexaenoyl-CoA (R07937, EC 2.3.1.16, 2.3.1.176). Catalysed by acetyl-CoA acyltransferase 1: ACAA1; sterol carrier protein 2: SCP2 (106546053).
(5) New starting compound: (6Z,9Z,12Z,15Z,18Z)-Tetracosapentaenoyl-CoA => (2E,6Z,9Z,12Z,15Z,18Z)-Tetracosahexaenoyl-CoA. (6Z,9Z,12Z,15Z,18Z)-Tetracosapentaenoyl-CoA + Oxygen <=> (2E,6Z,9Z,12Z,15Z,18Z)-Tetracosahexaenoyl-CoA + Hydrogen peroxide (R07950, EC 1.3.3.6). Catalysed by acyl-CoA oxidase: ACOX3, ACOX1.
(6) (2E,6Z,9Z,12Z,15Z,18Z)-Tetracosahexaenoyl-CoA => (3R,6Z,9Z,12Z,15Z,18Z)-3-Hydroxytetracosapentaenoyl-CoA. (3R,6Z,9Z,12Z,15Z,18Z)-3-Hydroxytetracosapentaenoyl-CoA <=> (2E,6Z,9Z,12Z,15Z,18Z)-Tetracosahexaenoyl-CoA + H2O (R07951, EC 4.2.1.119). Catalysed by (3R)-3-hydroxyacyl-CoA dehydrogenase / 3a,7a,12a-trihydroxy-5b-cholest-24-enoyl-CoA hydratase / enoyl-CoA hydratase 2: HSD17B4.
(7) (3R,6Z,9Z,12Z,15Z,18Z)-3-Hydroxytetracosapentaenoyl-CoA => (6Z,9Z,12Z,15Z,18Z)-3-Oxotetracosapentaenoyl-CoA. (3R,6Z,9Z,12Z,15Z,18Z)-3-Hydroxytetracosapentaenoyl-CoA + NAD+ <=> (6Z,9Z,12Z,15Z,18Z)-3-Oxotetracosapentaenoyl-CoA + NADH + H+ (R07952, EC 1.1.1.-). Catalysed by (3R)-3-hydroxyacyl-CoA dehydrogenase / 3a,7a,12a-trihydroxy-5b-cholest-24-enoyl-CoA hydratase / enoyl-CoA hydratase 2: HSD17B4.
(8) (6Z,9Z,12Z,15Z,18Z)-3-Oxotetracosapentaenoyl-CoA => (4Z,7Z,10Z,13Z,16Z)-Docosapentaenoyl-CoA. (4Z,7Z,10Z,13Z,16Z)-Docosapentaenoyl-CoA + Acetyl-CoA <=> CoA + (6Z,9Z,12Z,15Z,18Z)-3-Oxotetracosapentaenoyl-CoA (R07953, EC 2.3.1.16, 2.3.1.176). Catalysed by acetyl-CoA acyltransferase 1: ACAA1; sterol carrier protein 2: SCP2.

Reaction sequence 16:
(1) (25S)-3alpha,7alpha,12alpha-Trihydroxy-5beta-cholestan-26-oyl-CoA <=> (24E)-3alpha,7alpha,12alpha-Trihydroxy-5beta-cholest-24-enoyl-CoA. (25S)-3alpha,7alpha,12alpha-Trihydroxy-5beta-cholestan-26-oyl-CoA + Acceptor <=> (24E)-3alpha,7alpha,12alpha-Trihydroxy-5beta-cholest-24-enoyl-CoA + Reduced acceptor (R08735, EC 1.17.99.3). Catalysed by 3alpha,7alpha,12alpha-trihydroxy-5beta-cholestanoyl-CoA 24-hydroxylase: ACOX2 (106550842).
(2) (24E)-3alpha,7alpha,12alpha-Trihydroxy-5beta-cholest-24-enoyl-CoA <=> (24R,25R)-3alpha,7alpha,12alpha,24-Tetrahydroxy-5beta-cholestanoyl-CoA. (24R,25R)-3alpha,7alpha,12alpha,24-Tetrahydroxy-5beta-cholestanoyl-CoA <=> (24E)-3alpha,7alpha,12alpha-Trihydroxy-5beta-cholest-24-enoyl-CoA + H2O (R04813, EC 4.2.1.107). Catalysed by (3R)-3-hydroxyacyl-CoA dehydrogenase / 3a,7a,12a-trihydroxy-5b-cholest-24-enoyl-CoA hydratase / enoyl-CoA hydratase 2: HSD17B4.
(3) (24R,25R)-3alpha,7alpha,12alpha,24-Tetrahydroxy-5beta-cholestanoyl-CoA <=> 3alpha,7alpha,12alpha-Trihydroxy-5beta-24-oxocholestanoyl-CoA. (24R,25R)-3alpha,7alpha,12alpha,24-Tetrahydroxy-5beta-cholestanoyl-CoA + NAD+ <=> 3alpha,7alpha,12alpha-Trihydroxy-5beta-24-oxocholestanoyl-CoA + NADH + H+ (R04812, EC 1.1.1.-). Catalysed by (3R)-3-hydroxyacyl-CoA dehydrogenase / 3a,7a,12a-trihydroxy-5b-cholest-24-enoyl-CoA hydratase / enoyl-CoA hydratase 2: HSD17B4.
(4) 3alpha,7alpha,12alpha-Trihydroxy-5beta-24-oxocholestanoyl-CoA <=> Choloyl-CoA. Propanoyl-CoA + Choloyl-CoA <=> CoA + 3alpha,7alpha,12alpha-Trihydroxy-5beta-24-oxocholestanoyl-CoA (R03719, EC 2.3.1.176). Catalysed by sterol carrier protein 2: SCP2.
(5) New starting compound: (25S)-3alpha,7alpha-Dihydroxy-5beta-cholestanoyl-CoA <=> (24E)-3alpha,7alpha-Dihydroxy-5beta-cholest-24-enoyl-CoA. (25S)-3alpha,7alpha-Dihydroxy-5beta-cholestanoyl-CoA + Acceptor <=> (24E)-3alpha,7alpha-Dihydroxy-5beta-cholest-24-enoyl-CoA + Reduced acceptor (R08740, EC 1.17.99.3). Catalysed by 3alpha,7alpha,12alpha-trihydroxy-5beta-cholestanoyl-CoA 24-hydroxylase: ACOX2.
(6) (24E)-3alpha,7alpha-Dihydroxy-5beta-cholest-24-enoyl-CoA <=> (24R,25R)-3alpha,7alpha,24-Trihydroxy-5beta-cholestanoyl-CoA. (24E)-3alpha,7alpha-Dihydroxy-5beta-cholest-24-enoyl-CoA + H2O <=> (24R,25R)-3alpha,7alpha,24-Trihydroxy-5beta-cholestanoyl-CoA (R04809, EC 4.2.1.107). Catalysed by (3R)-3-hydroxyacyl-CoA dehydrogenase / 3a,7a,12a-trihydroxy-5b-cholest-24-enoyl-CoA hydratase / enoyl-CoA hydratase 2: HSD17B4.
(7) (24R,25R)-3alpha,7alpha,24-Trihydroxy-5beta-cholestanoyl-CoA <=> 3alpha,7alpha-Dihydroxy-5beta-24-oxocholestanoyl-CoA. (24R,25R)-3alpha,7alpha,24-Trihydroxy-5beta-cholestanoyl-CoA + NAD+ <=> 3alpha,7alpha-Dihydroxy-5beta-24-oxocholestanoyl-CoA + NADH + H+ (R04810, EC 1.1.1.-). Catalysed by (3R)-3-hydroxyacyl-CoA dehydrogenase / 3a,7a,12a-trihydroxy-5b-cholest-24-enoyl-CoA hydratase / enoyl-CoA hydratase 2: HSD17B4.
(8) 3alpha,7alpha-Dihydroxy-5beta-24-oxocholestanoyl-CoA <=> Chenodeoxycholoyl-CoA. Propanoyl-CoA + Chenodeoxycholoyl-CoA <=> CoA + 3alpha,7alpha-Dihydroxy-5beta-24-oxocholestanoyl-CoA (R04811, EC 2.3.1.176). Catalysed by sterol carrier protein 2: SCP2.

Reaction sequence 17:
(1) D-Glucose 1-phosphate <=> UDP-glucose. UTP + D-Glucose 1-phosphate <=> Diphosphate + UDP-glucose (R00289, EC 2.7.7.9). Catalysed by UTP--glucose-1-phosphate uridylyltransferase: UGP2 (106541541).
(2) UDP-glucose <=> UDP-glucuronate. Reaction R00286 (UGDH), as in step 1 of reaction sequence 12.
(3) UDP-glucuronate <=> beta-D-Glucuronoside. Reaction R01383 (UGT1A1, 106554926), as in step 2 of reaction sequence 12.
(4) beta-D-Glucuronoside <=> D-Glucuronate. Reaction R01478 (GUSB, KL), as in step 3 of reaction sequence 12.
(5) D-Glucuronate <=> L-Gulonate. Reaction R01481 (AKR1A1), as in step 4 of reaction sequence 12.
(6) L-Gulonate <=> L-Gulono-1,4-lactone. L-Gulono-1,4-lactone + H2O <=> L-Gulonate (R02933, EC 3.1.1.17). Catalysed by gluconolactonase: RGN (106539936).
(7) L-Gulono-1,4-lactone => Ascorbate. L-Gulono-1,4-lactone + Oxygen <=> L-xylo-Hexulonolactone + Hydrogen peroxide (R03184, EC 1.1.3.8). Catalysed by L-gulonolactone oxidase: 106552982. Then: Ascorbate <=> L-xylo-Hexulonolactone (R00647). Non-enzymatic. Alternatively: L-Gulono-1,4-lactone + Oxygen <=> Ascorbate + Hydrogen peroxide (R10053, EC 1.1.3.8). Catalysed by L-gulonolactone oxidase: 106552982.

Reaction sequence 18:
(1) L-Tryptophan <=> L-Formylkynurenine. L-Tryptophan + Oxygen <=> L-Formylkynurenine (R00678, EC 1.13.11.52). Catalysed by indoleamine 2,3-dioxygenase: IDO2 (106557309).
(2) L-Formylkynurenine <=> L-Kynurenine. L-Formylkynurenine + H2O <=> Formate + L-Kynurenine (R01959, EC 3.5.1.9). Catalysed by arylformamidase: AFMID (106538470).
(3) L-Kynurenine <=> 3-Hydroxy-L-kynurenine. L-Kynurenine + Oxygen + NADPH + H+ <=> 3-Hydroxy-L-kynurenine + NADP+ + H2O (R01960, EC 1.14.13.9). Catalysed by kynurenine 3-monooxygenase: KMO (106553053).
(4) 3-Hydroxy-L-kynurenine <=> 3-Hydroxyanthranilate. 3-Hydroxy-L-kynurenine + H2O <=> 3-Hydroxyanthranilate + L-Alanine (R02668, EC 3.7.1.3). Catalysed by kynureninase: KYNU (106541874).
(5) 3-Hydroxyanthranilate <=> 2-Amino-3-carboxymuconate semialdehyde. 3-Hydroxyanthranilate + Oxygen <=> 2-Amino-3-carboxymuconate semialdehyde (R02665, EC 1.13.11.6). Catalysed by 3-hydroxyanthranilate 3,4-dioxygenase: HAAO (106541705).
(6) 2-Amino-3-carboxymuconate semialdehyde <=> 2-Aminomuconate semialdehyde. 2-Amino-3-carboxymuconate semialdehyde <=> 2-Aminomuconate semialdehyde + CO2 (R04323, EC 4.1.1.45). Catalysed by aminocarboxymuconate-semialdehyde decarboxylase: ACMSD (106540049).
(7) 2-Aminomuconate semialdehyde <=> 2-Aminomuconate. 2-Aminomuconate semialdehyde + NAD+ + H2O <=> 2-Aminomuconate + H+ + NADH (R03889, EC 1.2.1.32). Catalysed by aminomuconate-semialdehyde dehydrogenase: ALDH8A1 (106545312).

Reaction sequence 19:
(1) Acetyl-CoA <=> Acetoacetyl-CoA. Reaction R00238 (ACAT2, ACAT1, ACAA2, HADHB, ACAA1), as in step 28 of reaction sequence 2.
(2) Acetoacetyl-CoA + Acetyl-CoA <=> (S)-3-Hydroxy-3-methylglutaryl-CoA. (S)-3-Hydroxy-3-methylglutaryl-CoA + CoA <=> Acetyl-CoA + H2O + Acetoacetyl-CoA (R01978, EC 2.3.3.10). Catalysed by hydroxymethylglutaryl-CoA synthase: HMGCS2 (106538844), HMGCS1 (106548334).
(3) (S)-3-Hydroxy-3-methylglutaryl-CoA <=> (R)-Mevalonate. (R)-Mevalonate + CoA + 2 NADP+ <=> (S)-3-Hydroxy-3-methylglutaryl-CoA + 2 NADPH + 2 H+ (R02082, EC 1.1.1.34). Catalysed by hydroxymethylglutaryl-CoA reductase (NADPH): HMGCR (106550050).
(4) (R)-Mevalonate <=> (R)-5-Phosphomevalonate. ATP + (R)-Mevalonate <=> ADP + (R)-5-Phosphomevalonate (R02245, EC 2.7.1.36). Catalysed by mevalonate kinase: MVK (106557278).
(5) (R)-5-Phosphomevalonate <=> (R)-5-Diphosphomevalonate. ATP + (R)-5-Phosphomevalonate <=> ADP + (R)-5-Diphosphomevalonate (R03245, EC 2.7.4.2). Catalysed by phosphomevalonate kinase: PMVK (106537468).
(6) (R)-5-Diphosphomevalonate <=> Isopentenyl diphosphate. ATP + (R)-5-Diphosphomevalonate <=> ADP + Orthophosphate + Isopentenyl diphosphate + CO2 (R01121, EC 4.1.1.33). Catalysed by diphosphomevalonate decarboxylase: MVD (106549746).
(7) Isopentenyl diphosphate <=> Dimethylallyl diphosphate (R01123, EC 5.3.3.2). Catalysed by isopentenyl-diphosphate Delta-isomerase: IDI1 (106541333).

Reaction sequence 20:
(1) Pregnenolone <=> 17alpha-Hydroxypregnenolone. Pregnenolone + [Reduced NADPH---hemoprotein reductase] + Oxygen <=> 17alpha-Hydroxypregnenolone + [Oxidized NADPH---hemoprotein reductase] + H2O (R03783, EC 1.14.14.19). Catalysed by steroid 17alpha-monooxygenase / 17alpha-hydroxyprogesterone deacetylase: CYP17A1 (106541312).
(2) 17alpha-Hydroxypregnenolone <=> 17alpha-Hydroxyprogesterone. 17alpha-Hydroxypregnenolone + NAD+ <=> 17alpha-Hydroxyprogesterone + NADH + H+ (R03327, EC 1.1.1.145, 5.3.3.1). Catalysed by 3beta-hydroxy-Delta5-steroid dehydrogenase / steroid Delta-isomerase: 106542700.
(3) 17alpha-Hydroxyprogesterone <=> 5alpha-Pregnan-17alpha-ol-3,20-dione. 5alpha-Pregnan-17alpha-ol-3,20-dione + NADP+ <=> 17alpha-Hydroxyprogesterone + NADPH + H+ (R13215, EC 1.3.1.22). Catalysed by 3-oxo-5-alpha-steroid 4-dehydrogenase 1: SRD5A1 (106550141).
(4) 5alpha-Pregnan-17alpha-ol-3,20-dione <=> 5alpha-Pregnane-3alpha,17alpha-diol-20-one. 5alpha-Pregnan-17alpha-ol-3,20-dione + NADH + H+ <=> 5alpha-Pregnane-3alpha,17alpha-diol-20-one + NAD+ (R13216, EC 1.1.1.239). Catalysed by 17beta-estradiol 17-dehydrogenase / all-trans-retinol dehydrogenase (NAD+) / 3alpha(17beta)-hydroxysteroid dehydrogenase (NAD+): HSD17B6 (106545328).
(5) 5alpha-Pregnane-3alpha,17alpha-diol-20-one <=> Androsterone. 5alpha-Pregnane-3alpha,17alpha-diol-20-one + [Reduced NADPH---hemoprotein reductase] + Oxygen <=> Androsterone + Acetate + [Oxidized NADPH---hemoprotein reductase] + H2O (R13218, EC 1.14.14.32). Catalysed by steroid 17alpha-monooxygenase / 17alpha-hydroxyprogesterone deacetylase: CYP17A1.
(6) Androsterone <=> Androstan-3alpha,17beta-diol. Androsterone + NADPH + H+ <=> Androstan-3alpha,17beta-diol + NADP+ (R13219, EC 1.1.1.64). Catalysed by testosterone 17beta-dehydrogenase (NADP+): HSD17B3 (106537488).
(7) Androstan-3alpha,17beta-diol <=> Dihydrotestosterone. Androstan-3alpha,17beta-diol + NAD+ <=> Dihydrotestosterone + NADH + H+ (R04330, EC 1.1.1.239, 1.1.1.-). Catalysed by 17beta-estradiol 17-dehydrogenase / all-trans-retinol dehydrogenase (NAD+) / 3alpha(17beta)-hydroxysteroid dehydrogenase (NAD+): HSD17B6; 11-cis-retinol dehydrogenase / 3alpha-hydroxysteroid dehydrogenase: RDH5 (106544310).

Reaction sequence 21:
(1) Cholesterol <=> 20alpha-Hydroxycholesterol. Cholesterol + Oxygen + 2 H+ + 2 Reduced adrenal ferredoxin <=> 20alpha-Hydroxycholesterol + H2O + 2 Oxidized adrenal ferredoxin (R01454, EC 1.14.15.6). Catalysed by cholesterol monooxygenase (side-chain-cleaving): CYP11A1 (106553315).
(2) 20alpha-Hydroxycholesterol <=> 20alpha,22beta-Dihydroxycholesterol. 20alpha-Hydroxycholesterol + Oxygen + 2 Reduced adrenal ferredoxin + 2 H+ <=> 20alpha,22beta-Dihydroxycholesterol + H2O + 2 Oxidized adrenal ferredoxin (R04854, EC 1.14.15.6). Catalysed by cholesterol monooxygenase (side-chain-cleaving): CYP11A1.
(3) From the substrate of step 1: Cholesterol <=> 22(R)-Hydroxycholesterol. Cholesterol + Oxygen + 2 Reduced adrenal ferredoxin + 2 H+ <=> 22(R)-Hydroxycholesterol + H2O + 2 Oxidized adrenal ferredoxin (R02723, EC 1.14.15.6). Catalysed by cholesterol monooxygenase (side-chain-cleaving): CYP11A1.
(4) 22(R)-Hydroxycholesterol <=> 20alpha,22beta-Dihydroxycholesterol. 22(R)-Hydroxycholesterol + Oxygen + 2 Reduced adrenal ferredoxin + 2 H+ <=> 20alpha,22beta-Dihydroxycholesterol + H2O + 2 Oxidized adrenal ferredoxin (R04855, EC 1.14.15.6). Catalysed by cholesterol monooxygenase (side-chain-cleaving): CYP11A1.
(5) 20alpha,22beta-Dihydroxycholesterol <=> Pregnenolone. 20alpha,22beta-Dihydroxycholesterol + Oxygen + 2 Reduced adrenal ferredoxin + 2 H+ <=> 4-Methylpentanal + Pregnenolone + 2 H2O + 2 Oxidized adrenal ferredoxin (R03933, EC 1.14.15.6). Catalysed by cholesterol monooxygenase (side-chain-cleaving): CYP11A1.
(6) Pregnenolone <=> Progesterone. Pregnenolone + NAD+ <=> Progesterone + NADH + H+ (R02216, EC 1.1.1.145, 5.3.3.1). Catalysed by 3beta-hydroxy-Delta5-steroid dehydrogenase / steroid Delta-isomerase: 106542700.

Reaction sequence 22:
(1) Uracil <=> 5,6-Dihydrouracil. 5,6-Dihydrouracil + NADP+ <=> Uracil + NADPH + H+ (R00978, EC 1.3.1.2). Catalysed by dihydropyrimidine dehydrogenase (NADP+): DPYD (106550261).
(2) 5,6-Dihydrouracil <=> 3-Ureidopropionate. 5,6-Dihydrouracil + H2O <=> 3-Ureidopropionate (R02269, EC 3.5.2.2). Catalysed by dihydropyrimidinase: DPYS (106547085).
(3) 3-Ureidopropionate <=> beta-Alanine. 3-Ureidopropionate + H2O <=> beta-Alanine + CO2 + Ammonia (R00905, EC 3.5.1.6). Catalysed by beta-ureidopropionase: UPB1 (106551291).

This pathway is Metabolic pathways - Thamnophis sirtalis (common garter snake).
KEGG pathway tsr01100
